gapfilled_cpd00003_c0 (C-CoMP-STC/GEM-mit1002): genome-scale metabolic model of an organism or community that the file does not name
File gapfilled_cpd00003_c0.xml in the GitHub repository C-CoMP-STC/GEM-mit1002.
kbase_compartment_data_c0: {'pH': 7, 'potential': 0, 'compartmentIndex': '0'}
kbase_compartment_data_e0: {'pH': 7, 'potential': 0, 'compartmentIndex': '0'}

The model has 2590 reactions, 1239 metabolites and 841 genes. Metabolites by compartment: cytosol 1177, extracellular 62.
The model file names no subsystems; reactions are grouped by the subsystem or pathway that their identifiers have in BiGG, VMH, KEGG or MetaCyc, so a group may be only a fragment of its pathway.

Subsystems (reactions, genes):
- Exchange and demand reactions: 1299, 0
- Reactions with no subsystem: 316, 235
- Purine metabolism: 79, 54
- Transport: 74, 88
- Pyrimidine metabolism: 71, 32
- Fatty acid biosynthesis: 35, 18
- Arginine and proline metabolism: 29, 31
- Alanine, aspartate and glutamate metabolism: 26, 28
- Glycine, serine and threonine metabolism: 25, 33
- Valine, leucine and isoleucine degradation: 23, 19
- Glycolysis / Gluconeogenesis: 23, 27
- Pentose phosphate pathway: 22, 14
- Phenylalanine, tyrosine and tryptophan biosynthesis: 20, 17
- Porphyrin and chlorophyll metabolism: 19, 18
- Histidine metabolism: 18, 14
- Folate biosynthesis: 17, 18
- Cysteine and methionine metabolism: 17, 20
- Pantothenate and CoA biosynthesis: 15, 12
- Pentose and glucuronate interconversions: 15, 9
- Fatty acid elongation: 15, 11
- Valine, leucine and isoleucine biosynthesis: 15, 10
- Galactose metabolism: 15, 6
- Fructose and mannose metabolism: 14, 5
- Glyoxylate and dicarboxylate metabolism: 14, 15
- Lipopolysaccharide biosynthesis: 13, 13
- Pyruvate metabolism: 13, 16
- Citrate cycle (TCA cycle): 12, 12
- Nicotinate and nicotinamide metabolism: 12, 15
- Fatty Acid Degradation: 12, 17
- Lysine biosynthesis: 12, 10
- Phenylalanine metabolism: 11, 16
- Propanoate metabolism: 11, 14
- Ubiquinone and other terpenoid-quinone biosynthesis: 11, 12
- Amino sugar and nucleotide sugar metabolism: 11, 9
- Lysine degradation: 10, 2
- biotin biosynthesis I: 10, 7
- Starch and sucrose metabolism: 9, 7
- Riboflavin metabolism: 9, 6
- One carbon pool by folate: 9, 9
- Terpenoid backbone biosynthesis: 9, 9
- Butanoate metabolism: 9, 7
- Vitamin B6 metabolism: 8, 8
- Benzoate degradation: 8, 6
- Peptidoglycan biosynthesis: 7, 6
- Methane metabolism: 7, 5
- Thiamine metabolism: 7, 4
- Biotin metabolism: 7, 5
- Glutathione metabolism: 6, 17
- Streptomycin biosynthesis: 6, 7
- Nitrogen metabolism: 6, 5
- molybdenum cofactor biosynthesis: 6, 5
- beta-Alanine metabolism: 5, 4
- Tryptophan metabolism: 5, 3
- Glycerophospholipid metabolism: 5, 3
- Glycerolipid metabolism: 5, 8
- Tyrosine metabolism: 4, 2
- Carbon fixation in photosynthetic organisms: 4, 3
- Inositol phosphate metabolism: 3, 1
- D-Alanine metabolism: 3, 3
- superpathway of chorismate metabolism: 3, 5
- Sulfur metabolism: 3, 7
- Synthesis and degradation of ketone bodies: 3, 4
- Naphthalene degradation: 3, 0
- 2-methylcitrate cycle II: 3, 0
- glycerol-3-phosphate to cytochrome bo oxidase electron transfer: 2, 1
- Taurine and hypotaurine metabolism: 2, 2
- Aminobenzoate degradation: 2, 4
- Carbon fixation pathways in prokaryotes: 2, 3
- Geraniol degradation: 2, 2
- D-Glutamine and D-glutamate metabolism: 2, 2
- adenosylcobalamin biosynthesis II (aerobic): 2, 2
- aerobic respiration I (cytochrome c): 2, 8
- long-chain fatty acid activation: 2, 7
- thiazole biosynthesis II (aerobic bacteria): 2, 2
- bis(guanylyl molybdenum cofactor) biosynthesis: 2, 1
- L-histidine degradation II: 2, 0
- catechol degradation to beta-ketoadipate: 2, 0
- Biosynthesis of siderophore group nonribosomal peptides: 1, 2
- superpathway of (Kdo)2-lipid A biosynthesis: 1, 1
- (aminomethyl)phosphonate degradation: 1, 1
- 2-deoxy-D-glucose 6-phosphate degradation: 1, 2
- sporopollenin precursors biosynthesis: 1, 1
- Cyanoamino acid metabolism: 1, 4
- L-lysine biosynthesis I: 1, 1
- glycerol degradation I: 1, 1
- superpathway of phospholipid biosynthesis I (bacteria): 1, 1
- 1,3-propanediol biosynthesis (engineered): 1, 1
- superoxide radicals degradation: 1, 2
- Aminoacyl-tRNA biosynthesis: 1, 1
- rubber biosynthesis: 1, 1
- glycerol degradation V: 1, 1
- formaldehyde oxidation II (glutathione-dependent): 1, 1
- heterolactic fermentation: 1, 1
- ATP biosynthesis: 1, 9
- superpathway of methylglyoxal degradation: 1, 3
- Biosynthesis of unsaturated fatty acids: 1, 1
- ophiobolin F biosynthesis: 1, 1
- enterobacterial common antigen biosynthesis: 1, 1
- phenylmercury acetate degradation: 1, 1
- L-valine degradation I: 1, 1
- Styrene degradation: 1, 1
- superpathway of histidine, purine, and pyrimidine biosynthesis: 1, 1
- 9-decynoate biosynthesis: 1, 1
- sedoheptulose bisphosphate bypass: 1, 1
- pentose phosphate pathway (oxidative branch) I: 1, 1
- beta-alanine biosynthesis II: 1, 1
- superpathway of fucose and rhamnose degradation: 1, 1
- thiamine diphosphate biosynthesis I (E. coli): 1, 1
- cytidylyl molybdenum cofactor biosynthesis: 1, 1
- prenylated FMNH2 biosynthesis: 1, 1
- biotin biosynthesis II: 1, 1
- thiazole biosynthesis I (facultative anaerobic bacteria): 1, 1
- guanylyl molybdenum cofactor biosynthesis: 1, 1
- pyruvate fermentation to acetate and lactate I: 1, 3
- methylerythritol phosphate pathway I: 1, 1
- lipoate biosynthesis and incorporation III (Bacillus): 1, 1
- glycogen degradation I: 1, 1
- L-lysine degradation VII: 1, 0
- Tropane, piperidine and pyridine alkaloid biosynthesis: 1, 0
- Toluene degradation: 1, 0
- pyrimidine deoxyribonucleosides degradation: 1, 0
- superpathway of L-arginine, putrescine, and 4-aminobutanoate degradation: 1, 0
- alginate degradation: 1, 0
- pyruvate fermentation to propanoate I: 1, 0
- superpathway of pentose and pentitol degradation: 1, 0

Biomass reaction GramNegativeBiomass: 0.031 DNA + 0.563 Protein + 0.21 mRNA + 0.00280458 CoA + 0.00280458 ACP + 0.00280458 NAD + 0.00280458 NADP + 0.00280458 K+ + 0.00280458 Mg + 0.00280458 fe3 + 0.00280458 Ca2+ + 0.00280458 Cl- + 0.00280458 Co2+ + 0.00280458 Cu2+ + 0.00280458 FAD + 0.00280458 Fe2+ + 0.00280458 Mn2+ + 0.00280458 Sulfate + 0.00280458 Zn2+ + 0.00280458 Pyridoxal phosphate + 0.00280458 Riboflavin + 0.00280458 S-Adenosyl-L-methionine + 0.00280458 10-Formyltetrahydrofolate + 0.00280458 Tetrahydrofolate + 0.00280458 5-Methyltetrahydrofolate + 0.00280458 GSH + 0.00280458 Heme + 0.00280458 Siroheme + 0.00280458 Spermidine + 0.00280458 Putrescine + 0.00280458 TPP + 0.00280458 Ubiquinone-8 + 0.00280458 2-Demethylmenaquinone 8 + 0.00280458 Menaquinone 8 + 0.00280458 Calomide + 0.00280458 BIOT + 0.00280458 UDP-N-acetylglucosamine + 0.00280458 FMN + 0.0311018 Stearoylcardiolipin (B. subtilis) + 0.0311018 Phosphatidylglycerol dioctadecanoyl + 0.0311018 phosphatidylethanolamine dioctadecanoyl + 0.0250024 core oligosaccharide lipid A + 0.0250024 Bactoprenyl diphosphate + 0.0250024 Peptidoglycan polymer (n subunits) + 40 ATP + 40 H2O => 0.00280458 apo-ACP + 39.9972 Phosphate + 0.00280458 Dimethylbenzimidazole + 0.00280458 Cobinamide + 0.0250024 Peptidoglycan polymer (n-1 subunits) + 40 ADP + 40 H+ + Biomass